Aminoacyl-tRNA biosynthesis - Bacillus pumilus SH-B9
KEGG pathway bpus00970
Organism: Bacillus pumilus SH-B9 (Prokaryotes > Bacteria > Bacilli > Bacillus)
The steps and any description are KEGG's general ones. This genome's genes are matched to them by orthology.
Class: Genetic Information Processing > Translation

## Reactions
  L-Tyrosine => L-Tyrosyl-tRNA(Tyr). ATP + L-Tyrosine + tRNA(Tyr) <=> AMP + Diphosphate + L-Tyrosyl-tRNA(Tyr) (R02918, EC 6.1.1.1). Catalysed by tyrosyl-tRNA synthetase: UP12_13390.
  L-Alanine => L-Alanyl-tRNA. ATP + L-Alanine + tRNA(Ala) <=> AMP + Diphosphate + L-Alanyl-tRNA (R03038, EC 6.1.1.7). Catalysed by alanyl-tRNA synthetase: alaS (UP12_11985).
  L-Arginine => L-Arginyl-tRNA(Arg). ATP + L-Arginine + tRNA(Arg) <=> AMP + Diphosphate + L-Arginyl-tRNA(Arg) (R03646, EC 6.1.1.19). Catalysed by arginyl-tRNA synthetase: argS (UP12_17440).
  L-Asparagine => L-Asparaginyl-tRNA(Asn). ATP + L-Asparagine + tRNA(Asn) <=> AMP + Diphosphate + L-Asparaginyl-tRNA(Asn) (R03648, EC 6.1.1.22). Catalysed by asparaginyl-tRNA synthetase: asnC (UP12_10030).
  L-Asparaginyl-tRNA(Asn) => L-Aspartyl-tRNA(Asn). L-Asparaginyl-tRNA(Asn) + L-Glutamate + Orthophosphate + ADP <=> L-Aspartyl-tRNA(Asn) + L-Glutamine + ATP + H2O (R04212, EC 6.3.5.6). Catalysed by aspartyl-tRNA(Asn)/glutamyl-tRNA(Gln) amidotransferase subunit A: gatA (UP12_03580); aspartyl-tRNA(Asn)/glutamyl-tRNA(Gln) amidotransferase subunit B: UP12_03585; aspartyl-tRNA(Asn)/glutamyl-tRNA(Gln) amidotransferase subunit C: UP12_03575.
  L-Cysteine => L-Cysteinyl-tRNA(Cys). ATP + L-Cysteine + tRNA(Cys) <=> AMP + Diphosphate + L-Cysteinyl-tRNA(Cys) (R03650, EC 6.1.1.16). Catalysed by cysteinyl-tRNA synthetase: UP12_00620.
  L-Glutamate => L-Glutamyl-tRNA(Gln). ATP + L-Glutamate + tRNA(Gln) <=> AMP + Diphosphate + L-Glutamyl-tRNA(Gln) (R03651, EC 6.1.1.24). Catalysed by nondiscriminating glutamyl-tRNA synthetase: UP12_00610.
  Glutaminyl-tRNA => L-Glutamyl-tRNA(Gln). Glutaminyl-tRNA + L-Glutamate + Orthophosphate + ADP <=> L-Glutamyl-tRNA(Gln) + L-Glutamine + ATP + H2O (R03905, EC 6.3.5.7). Catalysed by aspartyl-tRNA(Asn)/glutamyl-tRNA(Gln) amidotransferase subunit A: gatA; aspartyl-tRNA(Asn)/glutamyl-tRNA(Gln) amidotransferase subunit B: UP12_03585; aspartyl-tRNA(Asn)/glutamyl-tRNA(Gln) amidotransferase subunit C: UP12_03575.
  Glycine => Glycyl-tRNA(Gly). ATP + Glycine + tRNA(Gly) <=> AMP + Diphosphate + Glycyl-tRNA(Gly) (R03654, EC 6.1.1.14). Catalysed by glycyl-tRNA synthetase alpha chain: UP12_11460; glycyl-tRNA synthetase beta chain: UP12_11455.
  L-Histidine => L-Histidyl-tRNA(His). ATP + L-Histidine + tRNA(His) <=> AMP + Diphosphate + L-Histidyl-tRNA(His) (R03655, EC 6.1.1.21). Catalysed by histidyl-tRNA synthetase: UP12_12065.
  L-Isoleucine => L-Isoleucyl-tRNA(Ile). ATP + L-Isoleucine + tRNA(Ile) <=> AMP + Diphosphate + L-Isoleucyl-tRNA(Ile) (R03656, EC 6.1.1.5). Catalysed by isoleucyl-tRNA synthetase: ileS (UP12_07510).
  L-Leucine => L-Leucyl-tRNA. ATP + L-Leucine + tRNA(Leu) <=> AMP + Diphosphate + L-Leucyl-tRNA (R03657, EC 6.1.1.4). Catalysed by leucyl-tRNA synthetase: UP12_13655.
  L-Lysine => L-Lysyl-tRNA. ATP + L-Lysine + tRNA(Lys) <=> AMP + Diphosphate + L-Lysyl-tRNA (R03658, EC 6.1.1.6). Catalysed by lysyl-tRNA synthetase, class II: UP12_00485.
  L-Methionine => L-Methionyl-tRNA. ATP + L-Methionine + tRNA(Met) <=> AMP + Diphosphate + L-Methionyl-tRNA (R03659, EC 6.1.1.10). Catalysed by methionyl-tRNA synthetase: UP12_00255.
  L-Methionyl-tRNA + 10-Formyltetrahydrofolate <=> Tetrahydrofolate + N-Formylmethionyl-tRNA (R03940, EC 2.1.2.9). Catalysed by methionyl-tRNA formyltransferase: UP12_07660.
  L-Phenylalanine => L-Phenylalanyl-tRNA(Phe). ATP + L-Phenylalanine + tRNA(Phe) <=> AMP + Diphosphate + L-Phenylalanyl-tRNA(Phe) (R03660, EC 6.1.1.20). Catalysed by phenylalanyl-tRNA synthetase alpha chain: pheS (UP12_12920); phenylalanyl-tRNA synthetase beta chain: UP12_12915.
  L-Proline => L-Prolyl-tRNA(Pro). ATP + L-Proline + tRNA(Pro) <=> AMP + Diphosphate + L-Prolyl-tRNA(Pro) (R03661, EC 6.1.1.15). Catalysed by prolyl-tRNA synthetase: UP12_08080, UP12_01315.
  L-Serine => L-Seryl-tRNA(Ser). ATP + L-Serine + tRNA(Ser) <=> AMP + Diphosphate + L-Seryl-tRNA(Ser) (R03662, EC 6.1.1.11). Catalysed by seryl-tRNA synthetase: UP12_00095.
  L-Threonine => L-Threonyl-tRNA(Thr). ATP + L-Threonine + tRNA(Thr) <=> AMP + Diphosphate + L-Threonyl-tRNA(Thr) (R03663, EC 6.1.1.3). Catalysed by threonyl-tRNA synthetase: UP12_04125, UP12_13000.
  L-Tryptophan => L-Tryptophanyl-tRNA(Trp). ATP + L-Tryptophan + tRNA(Trp) <=> AMP + Diphosphate + L-Tryptophanyl-tRNA(Trp) (R03664, EC 6.1.1.2). Catalysed by tryptophanyl-tRNA synthetase: UP12_05685.
  L-Valine => L-Valyl-tRNA(Val). ATP + L-Valine + tRNA(Val) <=> AMP + Diphosphate + L-Valyl-tRNA(Val) (R03665, EC 6.1.1.9). Catalysed by valyl-tRNA synthetase: valS (UP12_12315).
  L-Aspartate => L-Aspartyl-tRNA(Asp). tRNA(Asp) + L-Aspartate + ATP <=> L-Aspartyl-tRNA(Asp) + Diphosphate + AMP (R05577, EC 6.1.1.12). Catalysed by aspartyl-tRNA synthetase: aspS (UP12_12060).
  L-Glutamate => L-Glutamyl-tRNA(Glu). tRNA(Glu) + L-Glutamate + ATP <=> L-Glutamyl-tRNA(Glu) + Diphosphate + AMP (R05578, EC 6.1.1.24). Catalysed by nondiscriminating glutamyl-tRNA synthetase: UP12_00610.
  L-Serine => L-Seryl-tRNA(Sec). ATP + L-Serine + tRNA(Sec) <=> AMP + Diphosphate + L-Seryl-tRNA(Sec) (R08218, EC 6.1.1.11). Catalysed by seryl-tRNA synthetase: UP12_00095.

## Other genes on the map
  UP12_00050: tRNA-Ala [K14218]
  UP12_14500: tRNA-Ala [K14218]
  UP12_00545: tRNA-Ala [K14218]
  UP12_13995: tRNA-Ala [K14218]
  UP12_00170: tRNA-Ala [K14218]
  UP12_00535: tRNA-Arg [K14219]
  UP12_16140: tRNA-Arg [K14219]
  UP12_12505: tRNA-Arg [K14219]
  UP12_03085: tRNA-Arg [K14219]
  UP12_14005: tRNA-Arg [K14219]
  UP12_00975: tRNA-Asn [K14220]
  UP12_04465: tRNA-Asn [K14220]
  UP12_02625: tRNA-Asn [K14220]
  UP12_13945: tRNA-Asn [K14220]
  UP12_03115: tRNA-Asp [K14221]
  UP12_18905: tRNA-Asp [K14221]
  UP12_13970: tRNA-Asp [K14221]
  UP12_04490: tRNA-Asp [K14221]
  UP12_04530: tRNA-Cys [K14222]
  UP12_01045: tRNA-Gln [K14223]
  UP12_02640: tRNA-Gln [K14223]
  UP12_11205: tRNA-Gln [K14223]
  UP12_04520: tRNA-Gln [K14223]
  UP12_01025: tRNA-Glu [K14224]
  UP12_00390: tRNA-Glu [K14224]
  UP12_04475: tRNA-Glu [K14224]
  UP12_18910: tRNA-Glu [K14224]
  UP12_02635: tRNA-Glu [K14224]
  UP12_13935: tRNA-Glu [K14224]
  UP12_13955: tRNA-Gly [K14225]
  UP12_04525: tRNA-Gly [K14225]
  UP12_03090: tRNA-Gly [K14225]
  UP12_14015: tRNA-Gly [K14225]
  UP12_04635: tRNA-Gly [K14225]
  UP12_00525: tRNA-Gly [K14225]
  UP12_04515: tRNA-His [K14226]
  UP12_13960: tRNA-His [K14226]
  UP12_00045: tRNA-Ile [K14227]
  UP12_00165: tRNA-Ile [K14227]
  UP12_13950: tRNA-Ile [K14227]
  UP12_02655: tRNA-Leu [K14228]
  UP12_00520: tRNA-Leu [K14228]
  UP12_00530: tRNA-Leu [K14228]
  UP12_04535: tRNA-Leu [K14228]
  UP12_04540: tRNA-Leu [K14228]
  UP12_02650: tRNA-Leu [K14228]
  UP12_14010: tRNA-Leu [K14228]
  UP12_14020: tRNA-Leu [K14228]
  UP12_00515: tRNA-Lys [K14229]
  UP12_02645: tRNA-Lys [K14229]
  UP12_14025: tRNA-Lys [K14229]
  UP12_18915: tRNA-Lys [K14229]
  UP12_00385: tRNA-Met [K14230]
  UP12_03110: tRNA-Met [K14230]
  UP12_13985: tRNA-Met [K14230]
  UP12_04485: tRNA-Met [K14230]
  UP12_13975: tRNA-Met [K14230]
  UP12_13990: tRNA-Met [K14230]
  UP12_04495: tRNA-Phe [K14231]
  UP12_13965: tRNA-Phe [K14231]
  UP12_18900: tRNA-Phe [K14231]
  UP12_00540: tRNA-Pro [K14232]
  UP12_14000: tRNA-Pro [K14232]
  UP12_00105: tRNA-Ser [K14233]
  UP12_02630: tRNA-Ser [K14233]
  UP12_13980: tRNA-Ser [K14233]
  UP12_04470: tRNA-Ser [K14233]
  UP12_13940: tRNA-Ser [K14233]
  UP12_00980: tRNA-Thr [K14234]
  UP12_00510: tRNA-Thr [K14234]
  UP12_04500: tRNA-Thr [K14234]
  UP12_14030: tRNA-Thr [K14234]
  UP12_01035: tRNA-Thr [K14234]
  UP12_04510: tRNA-Trp [K14235]
  UP12_01040: tRNA-Tyr [K14236]
  UP12_04505: tRNA-Tyr [K14236]
  UP12_00505: tRNA-Val [K14237]
  UP12_05935: tRNA-Val [K14237]
  UP12_01030: tRNA-Val [K14237]
  UP12_04480: tRNA-Val [K14237]
  UP12_14035: tRNA-Val [K14237]
